One subsystem of Model Exported from COBRA Toolbox (VorholtLab/PhyllosphereDynamics), a genome-scale metabolic model of an organism or community that the file does not name: 18 reactions and 21 genes.

1. Oxoglutarate dehydrogenase (lipoamide), EC 1.2.4.2
   2-Oxoglutarate + H+ + Lipoamide <=> CO_2 + S Succinyldihydrolipoamide  (cytosol)
   Genes: WP_056437002.1

2. Carboxylic acid dissociation
   CO_2 + H_2O <=> Carbonic acid  (cytosol)
   Genes: WP_055977328.1

3. Oxoglutarate dehydrogenase (dihydrolipoamide S-succinyltransferase), EC 2.3.1.61
   CoA + S Succinyldihydrolipoamide => Dihydrolipoamide + Succinyl-CoA  (cytosol)
   Genes: WP_056437226.1

4. Glutaryl CoAdihydrolipoamide S succinyltransferase, EC 2.3.1.61
   S-Glutaryldihydrolipoamide + CoA <=> Dihydrolipoamide + Glutaryl-CoA mitochondria  (cytosol)
   Genes: WP_056437002.1 or WP_056437226.1

5. Alcohol dehydrogenase (methanol), EC 1.1.1.244
   Methanol + NAD+ <=> Formaldehyde + H+ + NADH  (cytosol)
   Genes: WP_056432759.1 or WP_056434172.1

6. Decaprenyl synthase, EC 2.5.1.91
   Farnesyl diphosphate + 7 Isopentenyl diphosphate => All trans Decaprenyl diphosphate + 7 Diphosphate  (cytosol)
   Genes: WP_236697176.1

7. Ferroxidase, EC 1.16.3.1
   4 Iron (II) + 4 H+ + O_2 => 4 Iron (III) + 2 H_2O  (cytosol)
   Genes: WP_056433650.1

8. Aldehyde dehydrogenase (phenylacetaldehyde, NAD), EC 1.2.1.39, 1.2.1.5
   H_2O + NAD+ + Phenylacetaldehyde <=> 2 H+ + NADH + Phenylacetic acid  (cytosol)
   Genes: WP_056436111.1

9. D-Glyceraldehyde dehydrogenase, EC 1.2.1.3
   D-Glyceraldehyde + H_2O + NAD+ => (R)-Glycerate + 2 H+ + NADH  (cytosol)
   Genes: WP_056432820.1 or WP_056436111.1

10. Inorganic diphosphatase
   H_2O + Diphosphate => H+ + 2 Phosphate  (cytosol)
   Genes: WP_056438535.1

11. Inorganic triphosphatase, EC 3.6.1.25
   H_2O + Inorganic triphosphate => H+ + Phosphate + Diphosphate  (cytosol)
   Genes: WP_056436125.1 or WP_056437720.1

12. Ferroxidase, EC 1.16.3.1
   4 Iron (II) + 4 H+ + O_2 => 4 Iron (III) + 2 H_2O  (periplasm)
   Genes: WP_056437268.1 or WP_082442057.1

13. Ferredoxin---NADP+ reductase, EC 1.18.1.2
   2 Reduced ferredoxin + H+ + NADP+ <=> 2 Oxidized ferredoxin + NADPH  (cytosol)

14. G glutamyltransferase, EC 2.3.2.2
   L-Alanine + Reduced glutathione => Cys Gly + 5 L Glutamyl L alanine  (cytosol)
   Genes: WP_236697091.1

15. Oxaloacetate decarboxylase, EC 1.1.1.38, 1.1.1.40, 4.1.1.3
   H+ + Oxaloacetate => CO_2 + Pyruvate  (cytosol)
   Genes: WP_042482810.1

16. 2 Oxoadipatelipoamde 2 oxidoreductase decarboxylating and acceptor succinylating, EC 1.2.4.2
   2 Oxoadipate + H+ + Lipoamide => S-Glutaryldihydrolipoamide + CO_2  (cytosol)
   Genes: WP_056437226.1

17. D-alanine-D-alanine ligase (reversible), EC 6.3.2.4
   2 D-Alanine + ATP <=> ADP + D-Alanyl-D-alanine + H+ + Phosphate  (cytosol)
   Genes: WP_055975787.1 or WP_082454286.1

18. Alcohol dehydrogenase  glycerol  NADP, EC 1.1.1.2, 1.1.1.21, 1.1.1.372
   D-Glyceraldehyde + H+ + NADPH <=> Glycerol + NADP+  (cytosol)
   Genes: WP_055971150.1 or WP_055975429.1 or WP_055975468.1

Genes: WP_056437002.1, WP_056437226.1, WP_056432759.1, WP_056434172.1, WP_056436111.1, WP_236697176.1, WP_056433650.1, WP_056437268.1, WP_082442057.1, WP_056432820.1, WP_236697091.1, WP_056438535.1, WP_042482810.1, WP_056436125.1, WP_056437720.1, WP_055975787.1, WP_082454286.1, WP_055971150.1, WP_055975429.1, WP_055975468.1, WP_055977328.1

Subsystem: Miscellaneous